Biosynthesis of cofactors - Microbacterium triticisoli
KEGG pathway mimz01240
Organism: Microbacterium triticisoli (Prokaryotes > Bacteria > Actinomycetota > Microbacterium)
Projected from a reference pathway through KEGG orthologs, so not all of it need apply to this organism.
Only part of this genome's gene assignments is listed here.
Class: Pathway map

[Adenine ribonucleotide biosynthesis, IMP => ADP,ATP (module M00049, complete in this genome)]
1) IMP => N6-(1,2-Dicarboxyethyl)-AMP. Reaction R01135.
2) N6-(1,2-Dicarboxyethyl)-AMP => AMP. N6-(1,2-Dicarboxyethyl)-AMP <=> Fumarate + AMP (R01083, EC 4.3.2.2). Catalysed by adenylosuccinate lyase: purB (OED01_15670).
3) AMP => ADP. Reaction R00127 or R00333.
4) ADP => ATP. ATP + NDP <=> ADP + Nucleoside triphosphate (R00331, EC 2.7.4.6). Catalysed by nucleoside-diphosphate kinase: ndk (OED01_09330).

[Lipoic acid biosynthesis, plants and bacteria, octanoyl-ACP => dihydrolipoyl-E2/H (module M00881, complete in this genome)]
1) Octanoyl-[acp] => [Lipoyl-carrier protein E2]-N6-octanoyl-L-lysine. Reaction R12427.
2) [Lipoyl-carrier protein E2]-N6-octanoyl-L-lysine => Enzyme N6-(dihydrolipoyl)lysine. [Lipoyl-carrier protein E2]-N6-octanoyl-L-lysine + [Fe-S] cluster scaffold protein carrying a [4Fe-4S]2+ cluster + 2 S-Adenosyl-L-methionine + 2 Reduced [2Fe-2S] ferredoxin + 8 H+ <=> Enzyme N6-(dihydrolipoyl)lysine + [Fe-S] cluster scaffold protein + 2 Hydrogen sulfide + 4 Fe2+ + 2 L-Methionine + 2 5'-Deoxyadenosine + 2 Oxidized [2Fe-2S] ferredoxin (R12423, EC 2.8.1.8). Catalysed by lipoyl synthase: lipA (OED01_06990).
3) From the substrate of step 1: Octanoyl-[acp] => [Glycine cleavage system H]-N6-octanoyl-L-lysine. Reaction R12428.
4) [Glycine cleavage system H]-N6-octanoyl-L-lysine => Dihydrolipoylprotein. [Glycine cleavage system H]-N6-octanoyl-L-lysine + [Fe-S] cluster scaffold protein carrying a [4Fe-4S]2+ cluster + 2 S-Adenosyl-L-methionine + 2 Reduced [2Fe-2S] ferredoxin + 8 H+ <=> Dihydrolipoylprotein + [Fe-S] cluster scaffold protein + 2 Hydrogen sulfide + 4 Fe2+ + 2 L-Methionine + 2 5'-Deoxyadenosine + 2 Oxidized [2Fe-2S] ferredoxin (R12424, EC 2.8.1.8). Catalysed by lipoyl synthase: lipA.

[Siroheme biosynthesis, glutamyl-tRNA => siroheme (module M00846, partly present)]
1) L-Glutamyl-tRNA(Glu) => (S)-4-Amino-5-oxopentanoate. Reaction R04109.
2) (S)-4-Amino-5-oxopentanoate => 5-Aminolevulinate. Reaction R02272.
3) 5-Aminolevulinate => Porphobilinogen. 2 5-Aminolevulinate <=> Porphobilinogen + 2 H2O (R00036, EC 4.2.1.24). Catalysed by porphobilinogen synthase: hemB (OED01_01380).
4) Porphobilinogen => Hydroxymethylbilane. 4 Porphobilinogen + H2O <=> Hydroxymethylbilane + 4 Ammonia (R00084, EC 2.5.1.61). Catalysed by hydroxymethylbilane synthase: hemC (OED01_01370).
5) Hydroxymethylbilane => Uroporphyrinogen III. Reaction R03165.
6) Uroporphyrinogen III => Precorrin 2. 2 S-Adenosyl-L-methionine + Uroporphyrinogen III <=> 2 S-Adenosyl-L-homocysteine + Precorrin 2 (R03194, EC 2.1.1.107). Catalysed by uroporphyrin-III C-methyltransferase / precorrin-2 dehydrogenase / sirohydrochlorin ferrochelatase: cobA (OED01_07910); uroporphyrin-III C-methyltransferase: cobA (OED01_00670).
7) Precorrin 2 => Sirohydrochlorin. Precorrin 2 + NAD+ <=> Sirohydrochlorin + NADH + H+ (R03947, EC 1.3.1.76). Catalysed by uroporphyrin-III C-methyltransferase / precorrin-2 dehydrogenase / sirohydrochlorin ferrochelatase: cobA.
8) Sirohydrochlorin => Siroheme. Siroheme + 2 H+ <=> Fe2+ + Sirohydrochlorin (R02864, EC 4.99.1.4). Catalysed by uroporphyrin-III C-methyltransferase / precorrin-2 dehydrogenase / sirohydrochlorin ferrochelatase: cobA.

[Pyrimidine ribonucleotide biosynthesis, UMP => UDP/UTP,CDP/CTP (module M00052, partly present)]
1) UMP <=> UDP. ATP + UMP <=> ADP + UDP (R00158, EC 2.7.4.22). Catalysed by uridylate kinase: pyrH (OED01_07135).
2) UDP <=> UTP. ATP + UDP <=> ADP + UTP (R00156, EC 2.7.4.6). Catalysed by nucleoside-diphosphate kinase: ndk.
3) UTP => CTP. Reaction R00571 or R00573.
4) CTP <=> CDP. ATP + CDP <=> ADP + CTP (R00570, EC 2.7.4.6). Catalysed by nucleoside-diphosphate kinase: ndk.

[NAD biosynthesis, aspartate => quinolinate => NAD (module M00115, partly present)]
1) L-Aspartate => Iminoaspartate. Reaction R00481 or R07410 or R07407.
2) Iminoaspartate => Quinolinate. Quinolinate + 2 H2O + Orthophosphate <=> Iminoaspartate + Glycerone phosphate (R04292, EC 2.5.1.72). Catalysed by quinolinate synthase: nadA (OED01_05015).
3) Quinolinate => Nicotinate D-ribonucleotide. Reaction R03348.
4) Nicotinate D-ribonucleotide => Deamino-NAD+. ATP + Nicotinate D-ribonucleotide <=> Diphosphate + Deamino-NAD+ (R03005, EC 2.7.7.18). Catalysed by nicotinate-nucleotide adenylyltransferase: nadD (OED01_09280).
5) Deamino-NAD+ => NAD+. ATP + Deamino-NAD+ + Ammonia <=> AMP + Diphosphate + NAD+ (R00189, EC 6.3.1.5). Catalysed by NAD+ synthase: nadE (OED01_12755).

[Further reactions]
- Isochorismate => 2-Succinyl-5-enolpyruvyl-6-hydroxy-3-cyclohexene-1-carboxylate. Isochorismate + 2-Oxoglutarate <=> 2-Succinyl-5-enolpyruvyl-6-hydroxy-3-cyclohexene-1-carboxylate + CO2 (R08165, EC 2.2.1.9). Catalysed by 2-succinyl-5-enolpyruvyl-6-hydroxy-3-cyclohexene-1-carboxylate synthase: menD (OED01_03245).
- L-Glutamate => L-Glutamyl-tRNA(Glu). tRNA(Glu) + L-Glutamate + ATP <=> L-Glutamyl-tRNA(Glu) + Diphosphate + AMP (R05578, EC 6.1.1.17). Catalysed by glutamyl-tRNA synthetase: gltX (OED01_06795).
- Uroporphyrinogen III => Coproporphyrinogen III. Uroporphyrinogen III <=> Coproporphyrinogen III + 4 CO2 (R03197, EC 4.1.1.37). Catalysed by uroporphyrinogen decarboxylase: hemE (OED01_01330).
- Malonyl-[acp] methyl ester => 3-Ketoglutaryl-[acp] methyl ester. Malonyl-[acp] methyl ester + Malonyl-[acyl-carrier protein] <=> 3-Ketoglutaryl-[acp] methyl ester + CO2 + Acyl-carrier protein (R10115, EC 2.3.1.179). Catalysed by 3-oxoacyl-[acyl-carrier-protein] synthase II: OED01_07455.
- Glutaryl-[acp] methyl ester => 3-Ketopimeloyl-[acp] methyl ester. Glutaryl-[acp] methyl ester + Malonyl-[acyl-carrier protein] <=> 3-Ketopimeloyl-[acp] methyl ester + CO2 + Acyl-carrier protein (R10119, EC 2.3.1.179). Catalysed by 3-oxoacyl-[acyl-carrier-protein] synthase II: OED01_07455.
- GTP => 2,5-Diamino-6-(5-phospho-D-ribosylamino)pyrimidin-4(3H)-one. GTP + 4 H2O <=> Formate + 2,5-Diamino-6-(5-phospho-D-ribosylamino)pyrimidin-4(3H)-one + 2 Orthophosphate (R00425, EC 3.5.4.25). Catalysed by 3,4-dihydroxy 2-butanone 4-phosphate synthase / GTP cyclohydrolase II: ribA (OED01_11390).
- 2,5-Diamino-6-(5-phospho-D-ribosylamino)pyrimidin-4(3H)-one => 5-Amino-6-(5'-phosphoribosylamino)uracil. 2,5-Diamino-6-(5-phospho-D-ribosylamino)pyrimidin-4(3H)-one + H2O <=> 5-Amino-6-(5'-phosphoribosylamino)uracil + Ammonia (R03459, EC 3.5.4.26). Catalysed by diaminohydroxyphosphoribosylaminopyrimidine deaminase / 5-amino-6-(5-phosphoribosylamino)uracil reductase: ribD (OED01_11380).
- 5-Amino-6-(5'-phosphoribosylamino)uracil => 5-Amino-6-(5'-phospho-D-ribitylamino)uracil. 5-Amino-6-(5'-phospho-D-ribitylamino)uracil + NADP+ <=> 5-Amino-6-(5'-phosphoribosylamino)uracil + NADPH + H+ (R03458, EC 1.1.1.193). Catalysed by diaminohydroxyphosphoribosylaminopyrimidine deaminase / 5-amino-6-(5-phosphoribosylamino)uracil reductase: ribD.
- D-Ribulose 5-phosphate => L-3,4-Dihydroxybutan-2-one 4-phosphate. D-Ribulose 5-phosphate <=> L-3,4-Dihydroxybutan-2-one 4-phosphate + Formate (R07281, EC 4.1.99.12). Catalysed by 3,4-dihydroxy 2-butanone 4-phosphate synthase / GTP cyclohydrolase II: ribA.
- 5-Amino-6-(1-D-ribitylamino)uracil + L-3,4-Dihydroxybutan-2-one 4-phosphate => 6,7-Dimethyl-8-(D-ribityl)lumazine. 5-Amino-6-(1-D-ribitylamino)uracil + L-3,4-Dihydroxybutan-2-one 4-phosphate <=> 6,7-Dimethyl-8-(D-ribityl)lumazine + 2 H2O + Orthophosphate (R04457, EC 2.5.1.78). Catalysed by 6,7-dimethyl-8-ribityllumazine synthase: ribH (OED01_11395).
- 4-Amino-2-methyl-5-(phosphooxymethyl)pyrimidine => 4-Amino-5-hydroxymethyl-2-methylpyrimidine diphosphate. ATP + 4-Amino-2-methyl-5-(phosphooxymethyl)pyrimidine <=> ADP + 4-Amino-5-hydroxymethyl-2-methylpyrimidine diphosphate (R04509, EC 2.7.4.7). Catalysed by hydroxymethylpyrimidine kinase / phosphomethylpyrimidine kinase / thiamine-phosphate diphosphorylase: thiD (OED01_10370).
- 4-Amino-5-hydroxymethyl-2-methylpyrimidine diphosphate + 2-(2-Carboxy-4-methylthiazol-5-yl)ethyl phosphate => Thiamin monophosphate. 4-Amino-5-hydroxymethyl-2-methylpyrimidine diphosphate + 2-(2-Carboxy-4-methylthiazol-5-yl)ethyl phosphate <=> Thiamin monophosphate + Diphosphate + CO2 (R10712, EC 2.5.1.3). Catalysed by hydroxymethylpyrimidine kinase / phosphomethylpyrimidine kinase / thiamine-phosphate diphosphorylase: thiD.
- Thiamin monophosphate => Thiamin diphosphate. ATP + Thiamin monophosphate <=> ADP + Thiamin diphosphate (R00617, EC 2.7.4.16). Catalysed by thiamine-monophosphate kinase: thiL (OED01_06905).
- 7,8-Dihydroneopterin => 6-(Hydroxymethyl)-7,8-dihydropterin. 7,8-Dihydroneopterin <=> Glycolaldehyde + 6-(Hydroxymethyl)-7,8-dihydropterin (R03504, EC 4.1.2.25). Catalysed by 7,8-dihydroneopterin aldolase/epimerase/oxygenase: folB (OED01_13570).
- 6-(Hydroxymethyl)-7,8-dihydropterin => Dihydropteroate. 6-(Hydroxymethyl)-7,8-dihydropterin + 4-Aminobenzoate <=> Dihydropteroate + H2O (R03066, EC 2.5.1.15). Catalysed by dihydropteroate synthase: folP (OED01_13575).
- 6-Hydroxymethyl-7,8-dihydropterin diphosphate => Dihydropteroate. 6-Hydroxymethyl-7,8-dihydropterin diphosphate + 4-Aminobenzoate <=> Diphosphate + Dihydropteroate (R03067, EC 2.5.1.15). Catalysed by dihydropteroate synthase: folP.
- D-Glucose 1-phosphate => UDP-glucose. UTP + D-Glucose 1-phosphate <=> Diphosphate + UDP-glucose (R00289, EC 2.7.7.9). Catalysed by UTP--glucose-1-phosphate uridylyltransferase: galU (OED01_04480).
- 2-Oxo-3-hydroxy-4-phosphobutanoate <=> O-Phospho-4-hydroxy-L-threonine. O-Phospho-4-hydroxy-L-threonine + 2-Oxoglutarate <=> 2-Oxo-3-hydroxy-4-phosphobutanoate + L-Glutamate (R05085, EC 2.6.1.52). Catalysed by phosphoserine aminotransferase: serC (OED01_04325).
- 3-Methyl-2-oxobutanoic acid => 2-Dehydropantoate. 5,10-Methylenetetrahydrofolate + 3-Methyl-2-oxobutanoic acid + H2O <=> Tetrahydrofolate + 2-Dehydropantoate (R01226, EC 2.1.2.11). Catalysed by 3-methyl-2-oxobutanoate hydroxymethyltransferase: panB (OED01_14935).
- Pantetheine 4'-phosphate => Dephospho-CoA. ATP + Pantetheine 4'-phosphate <=> Diphosphate + Dephospho-CoA (R03035, EC 2.7.7.3). Catalysed by pantetheine-phosphate adenylyltransferase: coaD (OED01_06920).
- L-Glutamine => Carbamoyl phosphate. 2 ATP + L-Glutamine + HCO3- + H2O <=> 2 ADP + Orthophosphate + L-Glutamate + Carbamoyl phosphate (R00575, EC 6.3.5.5). Catalysed by carbamoyl-phosphate synthase large subunit: carB (OED01_08060); carbamoyl-phosphate synthase small subunit: carA (OED01_08055).
- Orotate + 5-Phospho-alpha-D-ribose 1-diphosphate => Orotidine 5'-phosphate. Orotidine 5'-phosphate + Diphosphate <=> Orotate + 5-Phospho-alpha-D-ribose 1-diphosphate (R01870, EC 2.4.2.10). Catalysed by orotate phosphoribosyltransferase: pyrE (OED01_01035).
- Orotidine 5'-phosphate => UMP. Orotidine 5'-phosphate <=> UMP + CO2 (R00965, EC 4.1.1.23). Catalysed by orotidine-5'-phosphate decarboxylase: pyrF (OED01_08065).
- (R)-Pantoate + beta-Alanine => Pantothenate. ATP + (R)-Pantoate + beta-Alanine <=> AMP + Diphosphate + Pantothenate (R02473, EC 6.3.2.1). Catalysed by pantoate--beta-alanine ligase: panC (OED01_14945).
- Pantothenate => D-4'-Phosphopantothenate. ATP + Pantothenate <=> ADP + D-4'-Phosphopantothenate (R03018, EC 2.7.1.33). Catalysed by type I pantothenate kinase: coaA (OED01_12110).
- GTP => (8S)-3',8-Cyclo-7,8-dihydroguanosine 5'-triphosphate. GTP + S-Adenosyl-L-methionine + Reduced acceptor <=> (8S)-3',8-Cyclo-7,8-dihydroguanosine 5'-triphosphate + 5'-Deoxyadenosine + L-Methionine + Acceptor (R09394, EC 4.1.99.22). Catalysed by GTP 3',8-cyclase: moaA (OED01_09690).
- (8S)-3',8-Cyclo-7,8-dihydroguanosine 5'-triphosphate => Precursor Z. (8S)-3',8-Cyclo-7,8-dihydroguanosine 5'-triphosphate + H2O <=> Precursor Z + Diphosphate (R11372, EC 4.6.1.17). Catalysed by cyclic pyranopterin monophosphate synthase: moaC (OED01_09710).
- D-Ribose 5-phosphate + D-Glyceraldehyde 3-phosphate + L-Glutamine => Pyridoxal phosphate. D-Ribose 5-phosphate + D-Glyceraldehyde 3-phosphate + L-Glutamine <=> Pyridoxal phosphate + L-Glutamate + 3 H2O + Orthophosphate (R10089, EC 4.3.3.6). Catalysed by pyridoxal 5'-phosphate synthase pdxS subunit: pdxS (OED01_07830); pyridoxal 5'-phosphate synthase pdxT subunit: pdxT (OED01_07835).
- GTP => 7,8-Dihydroneopterin 3'-triphosphate. GTP + H2O <=> 7,8-Dihydroneopterin 3'-triphosphate + Formate (R00424, EC 3.5.4.16). Catalysed by GTP cyclohydrolase IA: OED01_13580.
- 4-Methyl-5-(2-phosphooxyethyl)thiazole + 4-Amino-5-hydroxymethyl-2-methylpyrimidine diphosphate => Thiamin monophosphate. 4-Amino-5-hydroxymethyl-2-methylpyrimidine diphosphate + 4-Methyl-5-(2-phosphooxyethyl)thiazole <=> Diphosphate + Thiamin monophosphate (R03223, EC 2.5.1.3). Catalysed by hydroxymethylpyrimidine kinase / phosphomethylpyrimidine kinase / thiamine-phosphate diphosphorylase: thiD.
- 4-Amino-5-hydroxymethyl-2-methylpyrimidine => 4-Amino-2-methyl-5-(phosphooxymethyl)pyrimidine. ATP + 4-Amino-5-hydroxymethyl-2-methylpyrimidine <=> ADP + 4-Amino-2-methyl-5-(phosphooxymethyl)pyrimidine (R03471, EC 2.7.1.49). Catalysed by hydroxymethylpyrimidine kinase / phosphomethylpyrimidine kinase / thiamine-phosphate diphosphorylase: thiD.
- Enzyme N6-(dihydrolipoyl)lysine <=> Enzyme N6-(lipoyl)lysine. Enzyme N6-(dihydrolipoyl)lysine + NAD+ <=> Enzyme N6-(lipoyl)lysine + NADH + H+ (R07618, EC 1.8.1.4). Catalysed by dihydrolipoyl dehydrogenase: lpdA (OED01_07585), lpdA (OED01_10030).
- Pyridoxal <=> Pyridoxal phosphate. ATP + Pyridoxal <=> ADP + Pyridoxal phosphate (R00174, EC 2.7.1.35). Catalysed by pyridoxine kinase: pdxY (OED01_07820).
- L-Methionine => S-Adenosyl-L-methionine. Orthophosphate + Diphosphate + S-Adenosyl-L-methionine <=> ATP + L-Methionine + H2O (R00177, EC 2.5.1.6). Catalysed by S-adenosylmethionine synthetase: metK (OED01_08080).
- Pyridoxine <=> Pyridoxine phosphate. ATP + Pyridoxine <=> ADP + Pyridoxine phosphate (R01909, EC 2.7.1.35). Catalysed by pyridoxine kinase: pdxY.

[Other genes on the map]
- folK (OED01_13565): 2-amino-4-hydroxy-6-hydroxymethyldihydropteridine diphosphokinase [K00950; EC 2.7.6.3]

[Modules complete in this genome]
- Adenine ribonucleotide biosynthesis, IMP => ADP,ATP (M00049)
- Coenzyme A biosynthesis, pantothenate => CoA (M00120)
- Lipoic acid biosynthesis, plants and bacteria, octanoyl-ACP => dihydrolipoyl-E2/H (M00881)
- Pyridoxal phosphate biosynthesis, R5P + glyceraldehyde-3P + glutamine => pyridoxal-P (M00916)
